Cardiolipin Biosynthesis CL(i-13:0/16:0/21:0/25:0) (SMP0235488)

Organism: Homo sapiens
Category: Metabolite Pathway / Metabolic

Summary
Cardiolipin (CL) is an important component of the inner mitochondrial membrane where it constitutes about 20% of the total lipid composition. It is essential for the optimal function of numerous enzymes that are involved in mitochondrial energy metabolism (Wikipedia). Cardiolipin biosynthesis occurs mainly in the mitochondria, but there also exists an alternative synthesis route for CDP-diacylglycerol that takes place in the endoplasmic reticulum. This second route may supplement this pathway. All membrane-localized enzymes are coloured dark green in the image. First, dihydroxyacetone phosphate (or glycerone phosphate) from glycolysis is used by the cytosolic enzyme glycerol-3-phosphate dehydrogenase [NAD(+)] to synthesize sn-glycerol 3-phosphate. Second, the mitochondrial outer membrane enzyme glycerol-3-phosphate acyltransferase esterifies an acyl-group to the sn-1 position of sn-glycerol 3-phosphate to form 1-acyl-sn-glycerol 3-phosphate (lysophosphatidic acid or LPA). Third, the enzyme 1-acyl-sn-glycerol-3-phosphate acyltransferase converts LPA into phosphatidic acid (PA or 1,2-diacyl-sn-glycerol 3-phosphate) by esterifying an acyl-group to the sn-2 position of the glycerol backbone. PA is then transferred to the inner mitochondrial membrane to continue cardiolipin synthesis. Fourth, magnesium-dependent phosphatidate cytidylyltransferase catalyzes the conversion of PA into CDP-diacylglycerol. Fifth, CDP-diacylglycerol--glycerol-3-phosphate 3-phosphatidyltransferase synthesizes phosphatidylglycerophosphate (PGP). Sixth, phosphatidylglycerophosphatase and protein-tyrosine phosphatase dephosphorylates PGP to form phosphatidylglycerol (PG). Last, cardiolipin synthase catalyzes the synthesis of cardiolipin by transferring a phosphatidyl group from a second CDP-diacylglycerol to PG. It requires a divalent metal cation cofactor.

Reactions among these elements
1. Dihydroxyacetone phosphate + NADH => Glycerol 3-phosphate + NAD; catalyst: Glycerol-3-phosphate dehydrogenase [NAD(+)], cytoplasmic (GPD1)
2. Isotridecanoyl-CoA + Glycerol 3-phosphate => Coenzyme A + LysoPA(i-13:0/0:0); catalyst: Glycerol-3-phosphate acyltransferase (GPAM)

Proteins
Glycerol-3-phosphate dehydrogenase [NAD(+)], cytoplasmic (GPD1, P21695); 1-Acyl-sn-glycerol-3-phosphate acyltransferase epsilon (AGPAT5, Q9NUQ2); Phosphatidate cytidylyltransferase 2 (CDS2, O95674); CDP-diacylglycerol--glycerol-3-phosphate 3-phosphatidyltransferase, mitochondrial (PGS1, Q32NB8); Phosphatidylglycerophosphatase and protein-tyrosine phosphatase 1 (PTPMT1, Q8WUK0); Cardiolipin synthase (CRLS1, Q9UJA2); Glycerol-3-phosphate acyltransferase

Genes in the diagram
GPAM

Metabolites
Coenzyme A; Cytidine monophosphate; Cytidine triphosphate; Dihydroxyacetone phosphate; Glycerol 3-phosphate; Hydrogen Ion; Isotridecanoyl-CoA; LysoPA(i-13:0/0:0); NAD; NADH; PG(16:0/16:0); Phosphate; Pyrophosphate; Water

References
PMID 16678169, PMID 21173190, PMID 22409430, PMID 18238778, PMID 16460752, PMID 24549054, PMID 7772607, PMID 14702039, PMID 17974005